De Novo Triacylglycerol Biosynthesis TG(a-25:0/17:0/8:0) (SMP0038921, PW039825)

Organism: Homo sapiens
Category: Metabolic

Summary
A triglyceride (TG, triacylglycerol, TAG, or triacylglyceride) is an ester derived from glycerol and three fatty acids. Triglycerides are the main constituents of body fat in humans and other animals, as well as vegetable fat. They are also present in the blood to enable the bidirectional transference of adipose fat and blood glucose from the liver, and are a major component of human skin oils. (Wikipedia) De novo biosynthesis of triglycerides is also known as the phosphatidic acid pathway, and it is mainly associated with the liver and adipose tissue. All membrane-localized enzymes are coloured dark green in the image. First, dihydroxyacetone phosphate (or glycerone phosphate) from glycolysis is used by the cytosolic enzyme glycerol-3-phosphate dehydrogenase [NAD(+)] to synthesize sn-glycerol 3-phosphate. Second, the mitochondrial outer membrane enzyme glycerol-3-phosphate acyltransferase esterifies an acyl-group to the sn-1 position of sn-glycerol 3-phosphate to form 1-acyl-sn-glycerol 3-phosphate (lysophosphatidic acid or LPA). The next three steps are localized to the endoplasmic reticulum membrane. The enzyme 1-acyl-sn-glycerol-3-phosphate acyltransferase converts LPA into phosphatidic acid (1,2-diacyl-sn-glycerol 3-phosphate) by esterifying an acyl-group to the sn-2 position of the glycerol backbone. Next, magnesium-dependent phosphatidate phosphatase catalyzes the conversion of phosphatidic acid into diacylglycerol. Last, the enzyme diacylglycerol O-acyltransferase synthesizes triacylglycerol from diacylglycerol and a fatty acyl-CoA.

Reactions
1. NADH + Dihydroxyacetone phosphate + Hydrogen Ion => NAD + Glycerol 3-phosphate; catalyst: Glycerol-3-phosphate dehydrogenase [NAD(+)], cytoplasmic (GPD1)
2. Anteisopentacosanoyl-CoA + Glycerol 3-phosphate => Coenzyme A + LPA(a-25:0/0:0); catalyst: Glycerol-3-phosphate acyltransferase 1, mitochondrial (GPAM)
3. LPA(a-25:0/0:0) + Heptadecanoyl-CoA => Coenzyme A + PA(a-25:0/17:0); catalyst: 1-acyl-sn-glycerol-3-phosphate acyltransferase alpha (AGPAT1)
4. Water + PA(a-25:0/17:0) => DG(a-25:0/17:0/0:0) + Phosphate; catalyst: Phosphatidate phosphatase LPIN1 (LPIN1)
5. DG(a-25:0/17:0/0:0) + Octanoyl-CoA => Coenzyme A + TG(a-25:0/17:0/8:0); catalyst: Diacylglycerol O-acyltransferase 1 (DGAT1)

Linked pathways
Glycolysis via Dihydroxyacetone phosphate

Proteins
Glycerol-3-phosphate acyltransferase 1, mitochondrial (GPAM, Q9HCL2); Glycerol-3-phosphate dehydrogenase [NAD(+)], cytoplasmic (GPD1, P21695); 1-acyl-sn-glycerol-3-phosphate acyltransferase alpha (AGPAT1, Q99943); Diacylglycerol O-acyltransferase 1 (DGAT1, O75907); Phosphatidate phosphatase LPIN1 (LPIN1, Q14693)

Metabolites
Anteisopentacosanoyl-CoA; Coenzyme A; DG(a-25:0/17:0/0:0); Dihydroxyacetone phosphate; Glycerol 3-phosphate; Heptadecanoyl-CoA; Hydrogen Ion; LPA(a-25:0/0:0); NAD; NADH; Octanoyl-CoA; PA(a-25:0/17:0); Phosphate; TG(a-25:0/17:0/8:0); Water

References
PMID 18238778, PMID 21873652, PMID 16214399, PMID 8944226, PMID 24549054, PMID 7772607, PMID 14702039, PMID 17974005